AGORA2 Enterococcus faecium 9931110 4: Squalene and cholesterol synthesis
Organism: Enterococcus faecium 9931110 4
5 reactions and 5 genes.

1. Hydroxymethylglutaryl CoA synthase, EC 2.3.3.10
   CoA + H+ + Hydroxymethylglutaryl-CoA <-> Acetoacetyl-CoA + Acetyl-CoA + H2O  (cytosol)
   Genes: SI1_RS11155

2. Mevalonate Kinase (ATP) Cytosol
   ATP + (R)-mevalonate -> (R)-5-phosphonatomevalonate(3-) + ADP + H+  (cytosol)
   Genes: SI1_RS04385

3. Phosphomevalonate Kinase, Cytosol
   (R)-5-phosphonatomevalonate(3-) + ATP -> (R)-5-Diphosphomevalonate + ADP  (cytosol)
   Genes: SI1_RS04375

4. Diphosphomevalonate Decarboxylase, Cytosol
   (R)-5-Diphosphomevalonate + ATP -> ADP + CO2 + Isopentenyl diphosphate + phosphate  (cytosol)
   Genes: SI1_RS04380

5. Isopentenyl-Diphosphate D-Isomerase, EC 5.3.3.2
   Isopentenyl diphosphate <-> Dimethylallyl diphosphate  (cytosol)
   Genes: SI1_RS04370

Genes: SI1_RS04380, SI1_RS11155, SI1_RS04370, SI1_RS04385, SI1_RS04375